L-homocysteine biosynthesis in an organism or community that the file does not name
Subsystem of SRR22360841_bin.2 (ParkinsonLab/Chicken_microbiome), a genome-scale metabolic model of an organism or community that the file does not name. It holds 3 reactions and 1 gene.

- MTTL + O-Acetyl-L-homoserine => H+ + Acetate + L-Methionine in the cytosol. O-acetyl-L-homoserine:methanethiol 3-amino-3-carboxypropyltransferase (EC 2.5.1.49), encoded by k141_4463_2739_1537.
- O-Acetyl-L-homoserine + H2S => Acetate + Homocysteine in the cytosol. O-acetyl-L-homoserine:hydrogen sulfide S-(3-amino-3-carboxypropyl)transferase (EC 2.5.1.49), encoded by k141_4463_2739_1537.
- O-Acetyl-L-serine + H2S2O3 + trdrd => H+ + Acetate + L-Cysteine + Sulfite + trdox in the cytosol. O3-acetyl-L-serine:thiosulfate 2-amino-2-carboxyethyltransferase (reducing, L-cysteine-forming) (EC 2.5.1.49), encoded by k141_4463_2739_1537.